Transport in an organism or community that the file does not name
Subsystem of GintestinalisAssemblageEP15 (maureencarey/paradigm), a genome-scale metabolic model of an organism or community that the file does not name. It holds 65 reactions and 14 genes.
The model file names no subsystems; reactions are grouped by the subsystem or pathway that their identifiers have in BiGG, VMH, KEGG or MetaCyc, so a group may be only a fragment of its pathway.

1. D-fructose transport via PEP:Pyr PTS (FRUpts)
   D-Fructose [extracellular] + Phosphoenolpyruvate [cytoplasm] → D-Fructose 1-phosphate [cytoplasm] + Pyruvate [cytoplasm]
   Genes: GLP15_1026-t26_1-p1

2. Sulfate transport via ABC system (SULabc), EC 3.6.3.25
   ATP [cytoplasm] + H2O [cytoplasm] + Sulfate [extracellular] → ADP [cytoplasm] + H+ [cytoplasm] + Phosphate [cytoplasm] + Sulfate [cytoplasm]
   Genes: GLP15_4647-t26_1-p1

3. Thiosulfate transport via ABC system (TSULabc), EC 3.6.3.25
   ATP [cytoplasm] + H2O [cytoplasm] + Thiosulfate [extracellular] → ADP [cytoplasm] + H+ [cytoplasm] + Phosphate [cytoplasm] + Thiosulfate [cytoplasm]
   Genes: GLP15_4647-t26_1-p1

4. D-methionine transport via ABC system (METDabc)
   ATP [cytoplasm] + H2O [cytoplasm] + D-Methionine [extracellular] → ADP [cytoplasm] + H+ [cytoplasm] + D-Methionine [cytoplasm] + Phosphate [cytoplasm]
   Genes: GLP15_453-t26_1-p1

5. Proline betaine transport in via ABC system (PROLBabc), EC 3.6.3.32
   ATP [cytoplasm] + H2O [cytoplasm] + Proline betaine [extracellular] → ADP [cytoplasm] + H+ [cytoplasm] + Phosphate [cytoplasm] + Proline betaine [cytoplasm]
   Genes: GLP15_5145-t26_1-p1

6. L-isoleucine transport via ABC system (ILEabc)
   ATP [cytoplasm] + H2O [cytoplasm] + L-Isoleucine [extracellular] → ADP [cytoplasm] + H+ [cytoplasm] + L-Isoleucine [cytoplasm] + Phosphate [cytoplasm]
   Genes: GLP15_1309-t26_1-p1

7. Spermidine transport via ABC system (SPMDabc), EC 3.6.3.31
   ATP [cytoplasm] + H2O [cytoplasm] + Spermidine [extracellular] → ADP [cytoplasm] + H+ [cytoplasm] + Phosphate [cytoplasm] + Spermidine [cytoplasm]
   Genes: GLP15_148-t26_1-p1

8. L-valine transport via ABC system (VALabc)
   ATP [cytoplasm] + H2O [cytoplasm] + L-Valine [extracellular] → ADP [cytoplasm] + H+ [cytoplasm] + Phosphate [cytoplasm] + L-Valine [cytoplasm]
   Genes: GLP15_1309-t26_1-p1

9. Iron (III) transport via ABC system (FE3abc), EC 3.6.3.30
   ATP [cytoplasm] + Iron (Fe3+) [extracellular] + H2O [cytoplasm] → ADP [cytoplasm] + Iron (Fe3+) [cytoplasm] + H+ [cytoplasm] + Phosphate [cytoplasm]
   Genes: GLP15_1178-t26_1-p1

10. Putrescine transport via ABC system (PTRCabc), EC 3.6.3.31
   ATP [cytoplasm] + H2O [cytoplasm] + Putrescine [extracellular] → ADP [cytoplasm] + H+ [cytoplasm] + Phosphate [cytoplasm] + Putrescine [cytoplasm]
   Genes: GLP15_148-t26_1-p1

11. Na+/K+ Exchanging ATPase (NaKt_1), EC 3.6.3.9
   ATP [cytoplasm] + H2O [cytoplasm] + Potassium [extracellular] + Sodium [cytoplasm] → ADP [cytoplasm] + H+ [cytoplasm] + Potassium [cytoplasm] + Sodium [extracellular] + Phosphate [cytoplasm]
   Genes: GLP15_2849-t26_1-p1

12. Inositol transport in via ABC transport (INSTabc)
   ATP [cytoplasm] + H2O [cytoplasm] + Myo-Inositol [extracellular] → ADP [cytoplasm] + H+ [cytoplasm] + Myo-Inositol [cytoplasm] + Phosphate [cytoplasm]
   Genes: GLP15_4834-t26_1-p1

13. Arsenobetaine transport in via ABC system (ARSENBabc)
   ARSENOBETAINE C5H11AsO2 [extracellular] + ATP [cytoplasm] + H2O [cytoplasm] → ADP [cytoplasm] + ARSENOBETAINE C5H11AsO2 [cytoplasm] + H+ [cytoplasm] + Phosphate [cytoplasm]
   Genes: GLP15_5145-t26_1-p1

14. Calcium efflux  via ABC system (CA2abc1), EC 3.6.3.8
   ATP [cytoplasm] + Calcium [cytoplasm] + H2O [cytoplasm] → ADP [cytoplasm] + Calcium [extracellular] + H+ [cytoplasm] + Phosphate [cytoplasm]
   Genes: GLP15_1298-t26_1-p1

15. Ferrichrome transport via ABC system (FERRICHabc)
   ATP [cytoplasm] + Ferrichrome C24H38FeN9O11 [extracellular] + H2O [cytoplasm] → ADP [cytoplasm] + Ferrichrome C24H38FeN9O11 [cytoplasm] + H+ [cytoplasm] + Phosphate [cytoplasm]
   Genes: GLP15_148-t26_1-p1

16. L-alanine transport via ABC system (ALAabc)
   L-Alanine [extracellular] + ATP [cytoplasm] + H2O [cytoplasm] → ADP [cytoplasm] + L-Alanine [cytoplasm] + H+ [cytoplasm] + Phosphate [cytoplasm]
   Genes: GLP15_1309-t26_1-p1

17. Cobalt transport via ABC system (COabc)
   ATP [cytoplasm] + Co2+ [extracellular] + H2O [cytoplasm] → ADP [cytoplasm] + Co2+ [cytoplasm] + H+ [cytoplasm] + Phosphate [cytoplasm]
   Genes: GLP15_4621-t26_1-p1

18. L-leucine transport via ABC system (LEUabc)
   ATP [cytoplasm] + H2O [cytoplasm] + L-Leucine [extracellular] → ADP [cytoplasm] + H+ [cytoplasm] + L-Leucine [cytoplasm] + Phosphate [cytoplasm]
   Genes: GLP15_1309-t26_1-p1

19. Maltose transport via ABC system (MALTabc), EC 3.6.3.19
   ATP [cytoplasm] + H2O [cytoplasm] + Maltose [extracellular] → ADP [cytoplasm] + H+ [cytoplasm] + Maltose [cytoplasm] + Phosphate [cytoplasm]
   Genes: GLP15_148-t26_1-p1

20. L-proline transport via ABC system (PROabc)
   ATP [cytoplasm] + H2O [cytoplasm] + L-Proline [extracellular] → ADP [cytoplasm] + H+ [cytoplasm] + Phosphate [cytoplasm] + L-Proline [cytoplasm]
   Genes: GLP15_5171-t26_1-p1

21. Zinc transport via ABC system (ZNabc), EC 3.6.3.5
   ATP [cytoplasm] + H2O [cytoplasm] + Zinc [extracellular] → ADP [cytoplasm] + H+ [cytoplasm] + Phosphate [cytoplasm] + Zinc [cytoplasm]
   Genes: GLP15_4834-t26_1-p1

22. Iron  III  dicitrate transport via ABC system (FEDCabc)
   ATP [cytoplasm] + 2 Citrate [extracellular] + Iron (Fe3+) [extracellular] + H2O [cytoplasm] → ADP [cytoplasm] + 2 Citrate [cytoplasm] + Iron (Fe3+) [cytoplasm] + H+ [cytoplasm] + Phosphate [cytoplasm]
   Genes: GLP15_4834-t26_1-p1

23. L-glutamine transport via ABC system (GLNabc), EC 3.6.3.21
   ATP [cytoplasm] + L-Glutamine [extracellular] + H2O [cytoplasm] → ADP [cytoplasm] + L-Glutamine [cytoplasm] + H+ [cytoplasm] + Phosphate [cytoplasm]
   Genes: GLP15_5171-t26_1-p1

24. Iron (II) transport via ABC system (FE2abc)
   ATP [cytoplasm] + Fe2+ [extracellular] + H2O [cytoplasm] → ADP [cytoplasm] + Fe2+ [cytoplasm] + H+ [cytoplasm] + Phosphate [cytoplasm]
   Genes: GLP15_2558-t26_1-p1

25. Glycine betaine transport via ABC system (GLYBabc)
   ATP [cytoplasm] + Glycine betaine [extracellular] + H2O [cytoplasm] → ADP [cytoplasm] + Glycine betaine [cytoplasm] + H+ [cytoplasm] + Phosphate [cytoplasm]
   Genes: GLP15_5145-t26_1-p1 or GLP15_5171-t26_1-p1

26. Sn-Glycerol 3-phosphate transport via ABC system (GLYC3Pabc), EC 3.6.3.20
   ATP [cytoplasm] + Glycerol 3-phosphate [extracellular] + H2O [cytoplasm] → ADP [cytoplasm] + Glycerol 3-phosphate [cytoplasm] + H+ [cytoplasm] + Phosphate [cytoplasm]
   Genes: GLP15_148-t26_1-p1

27. L-methionine transport via ABC system (METabc)
   ATP [cytoplasm] + H2O [cytoplasm] + L-Methionine [extracellular] → ADP [cytoplasm] + H+ [cytoplasm] + L-Methionine [cytoplasm] + Phosphate [cytoplasm]
   Genes: GLP15_453-t26_1-p1

28. Magnesium transport via ABC system (MG2abc), EC 3.6.3.2
   ATP [cytoplasm] + H2O [cytoplasm] + Magnesium [extracellular] → ADP [cytoplasm] + H+ [cytoplasm] + Magnesium [cytoplasm] + Phosphate [cytoplasm]
   Genes: GLP15_1298-t26_1-p1

29. Manganese transport via ABC system (MNabc), EC 3.6.3.35
   ATP [cytoplasm] + H2O [cytoplasm] + Manganese [extracellular] → ADP [cytoplasm] + H+ [cytoplasm] + Manganese [cytoplasm] + Phosphate [cytoplasm]
   Genes: GLP15_4834-t26_1-p1

30. Nickel transport via ABC system (NIabc), EC 3.6.3.24
   ATP [cytoplasm] + H2O [cytoplasm] + Nickel [extracellular] → ADP [cytoplasm] + H+ [cytoplasm] + Nickel [cytoplasm] + Phosphate [cytoplasm]
   Genes: GLP15_453-t26_1-p1

31. H+-exporting ATPase (ATPS1), EC 3.6.3.6
   ATP [cytoplasm] + H2O [cytoplasm] + H+ [cytoplasm] → ADP [cytoplasm] + 2 H+ [extracellular] + Phosphate [cytoplasm]
   Genes: GLP15_3421-t26_1-p1

32. Cadmium transport out via ABC system (CD2abc1), EC 3.6.3.46, 3.6.3.3
   ATP [cytoplasm] + Cadmium [cytoplasm] + H2O [cytoplasm] → ADP [cytoplasm] + Cadmium [extracellular] + H+ [cytoplasm] + Phosphate [cytoplasm]
   Genes: GLP15_2849-t26_1-p1

33. Hexadecanoate transport via proton symport (HDCAt2)
   H+ [extracellular] + Hexadecanoate (n-C16:0) [extracellular] → H+ [cytoplasm] + Hexadecanoate (n-C16:0) [cytoplasm]

34. L-cysteine transport via ABC system (CYSabc), EC 3.6.3.21
   ATP [cytoplasm] + L-Cysteine [extracellular] + H2O [cytoplasm] → ADP [cytoplasm] + L-Cysteine [cytoplasm] + H+ [cytoplasm] + Phosphate [cytoplasm]

35. D-mannose transport via PEP:Pyr PTS (MANpts)
   D-Mannose [extracellular] + Phosphoenolpyruvate [cytoplasm] → D-Mannose 6-phosphate [cytoplasm] + Pyruvate [cytoplasm]

36. D galactose transport in via proton symport (GALt2)
   D-Galactose [extracellular] + H+ [extracellular] → D-Galactose [cytoplasm] + H+ [cytoplasm]

37. ATP synthase three protons for one ATP (ATPS3r)
   ADP [cytoplasm] + 3 H+ [extracellular] + Phosphate [cytoplasm] → ATP [cytoplasm] + H2O [cytoplasm] + 2 H+ [cytoplasm]

38. N-Acetyl-D-glucosamine transport via PEP:Pyr PTS (ACGApts)
   N-Acetyl-D-glucosamine [extracellular] + Phosphoenolpyruvate [cytoplasm] → N-Acetyl-D-glucosamine 6-phosphate [cytoplasm] + Pyruvate [cytoplasm]

39. Molybdate transport via ABC system (MOBDabc), EC 3.6.3.29
   ATP [cytoplasm] + H2O [cytoplasm] + Molybdate [extracellular] → ADP [cytoplasm] + H+ [cytoplasm] + Molybdate [cytoplasm] + Phosphate [cytoplasm]

40. Arbutin transport via PEPPyr PTS (ARBTpts)
   Arbutin [extracellular] + Phosphoenolpyruvate [cytoplasm] → Arbutin 6-phosphate [cytoplasm] + Pyruvate [cytoplasm]

41. Choline sulfate transport in via ABC system (CHOLSabc_1)
   ATP [cytoplasm] + Choline sulfate [extracellular] + H2O [cytoplasm] → ADP [cytoplasm] + Choline sulfate [cytoplasm] + H+ [cytoplasm] + Phosphate [cytoplasm]

42. Bicarbonate transport via ABC (HCO3abc)
   ATP [cytoplasm] + H2O [cytoplasm] + Bicarbonate [extracellular] → ADP [cytoplasm] + H+ [cytoplasm] + Bicarbonate [cytoplasm] + Phosphate [cytoplasm]

43. D-glucose transport via PEP:Pyr PTS (GLCpts)
   D-Glucose [extracellular] + Phosphoenolpyruvate [cytoplasm] → D-Glucose 6-phosphate [cytoplasm] + Pyruvate [cytoplasm]

44. Sodium proton antiporter (H:NA is 2) (NAt3_2)
   2 H+ [extracellular] + Sodium [cytoplasm] → 2 H+ [cytoplasm] + Sodium [extracellular]

45. Mannitol transport via PEP:Pyr PTS (MNLpts)
   D-Mannitol [extracellular] + Phosphoenolpyruvate [cytoplasm] → D-Mannitol 1-phosphate [cytoplasm] + Pyruvate [cytoplasm]

46. Maltose transport via PEP:Pyr PTS (MALTpts)
   Maltose [extracellular] + Phosphoenolpyruvate [cytoplasm] → Maltose 6'-phosphate [cytoplasm] + Pyruvate [cytoplasm]

47. Taurine transport via ABC system (TAURabc), EC 3.6.3.36
   ATP [cytoplasm] + H2O [cytoplasm] + Taurine C2H7NO3S [extracellular] → ADP [cytoplasm] + H+ [cytoplasm] + Phosphate [cytoplasm] + Taurine C2H7NO3S [cytoplasm]

48. Crotonobetaine transport in via ABC system (CTBTabc)
   ATP [cytoplasm] + Crotonobetaine [extracellular] + H2O [cytoplasm] → ADP [cytoplasm] + Crotonobetaine [cytoplasm] + H+ [cytoplasm] + Phosphate [cytoplasm]

49. Heme transport via ABC system (HEMEti), EC 3.6.3.41
   ATP [cytoplasm] + H2O [cytoplasm] + Protoheme C34H30FeN4O4 [extracellular] → ADP [cytoplasm] + H+ [cytoplasm] + Protoheme C34H30FeN4O4 [cytoplasm] + Phosphate [cytoplasm]

50. D-glucose transport via ABC system (GLCabc), EC 3.6.3.17
   ATP [cytoplasm] + D-Glucose [extracellular] + H2O [cytoplasm] → ADP [cytoplasm] + D-Glucose [cytoplasm] + H+ [cytoplasm] + Phosphate [cytoplasm]

51. L-carnitine transport via ABC system (CRNabc)
   ATP [cytoplasm] + L-Carnitine [extracellular] + H2O [cytoplasm] → ADP [cytoplasm] + L-Carnitine [cytoplasm] + H+ [cytoplasm] + Phosphate [cytoplasm]

52. Manganese transport in via proton symport (MNt2)
   H+ [extracellular] + Manganese [extracellular] → H+ [cytoplasm] + Manganese [cytoplasm]

53. Galactitol transport via PEP:Pyr PTS (GALTpts)
   Galactitol [extracellular] + Phosphoenolpyruvate [cytoplasm] → Galactitol 1-phosphate [cytoplasm] + Pyruvate [cytoplasm]

54. Choline transport via ABC system (CHLabc)
   ATP [cytoplasm] + Choline [extracellular] + H2O [cytoplasm] → ADP [cytoplasm] + Choline [cytoplasm] + H+ [cytoplasm] + Phosphate [cytoplasm]

55. Trehalose transport via PEP:Pyr PTS (TREpts), EC 2.7.1.69
   Phosphoenolpyruvate [cytoplasm] + Trehalose [extracellular] → Pyruvate [cytoplasm] + Alpha,alpha'-Trehalose 6-phosphate [cytoplasm]

56. Sucrose transport via PEP:Pyr PTS (SUCpts)
   Phosphoenolpyruvate [cytoplasm] + Sucrose [extracellular] → Pyruvate [cytoplasm] + Sucrose 6-phosphate [cytoplasm]

57. D-glucosamine transport via PEP:Pyr PTS (GAMpts)
   D-Glucosamine [extracellular] + Phosphoenolpyruvate [cytoplasm] → D-Glucosamine 6-phosphate [cytoplasm] + Pyruvate [cytoplasm]

58. Chitobiose transport via PTS (CHITOBptsc)
   Chitobiose [extracellular] + Phosphoenolpyruvate [cytoplasm] → Chitobiose-6-phosphate [cytoplasm] + Pyruvate [cytoplasm]
   Genes: GLP15_1026-t26_1-p1

59. Protein_t
   protein [cytosol] → protein [extracellular]

60. Glucan transport via ATP transporter (GLUCAN2abc)
   ATP [cytoplasm] + Beta-1,3/1,4-glucan (Barley, n=6, Glc beta1->3,4 Glc) [extracellular] + H2O [cytoplasm] → ADP [cytoplasm] + Beta-1,3/1,4-glucan (Barley, n=6, Glc beta1->3,4 Glc) [cytoplasm] + H+ [cytoplasm] + Phosphate [cytoplasm]

61. SUCCtmt
   Succinate [mitochondrion] ⇌ Succinate [cytoplasm]

62. Acetoin transport via ABC system (ACTNabc)
   R Acetoin [extracellular] + ATP [cytoplasm] + H2O [cytoplasm] → R Acetoin [cytoplasm] + ADP [cytoplasm] + H+ [cytoplasm] + Phosphate [cytoplasm]
   Genes: GLP15_1178-t26_1-p1 and GLP15_4621-t26_1-p1

63. Acetoin efflux  via ABC system (ACTNabc1)
   R Acetoin [cytoplasm] + ATP [cytoplasm] + H2O [cytoplasm] → R Acetoin [extracellular] + ADP [cytoplasm] + H+ [cytoplasm] + Phosphate [cytoplasm]
   Genes: GLP15_1178-t26_1-p1 and GLP15_4621-t26_1-p1

64. Copper transport via ABC system (Cuabc), EC 3.6.3.4
   ATP [cytoplasm] + Copper [extracellular] + H2O [cytoplasm] → ADP [cytoplasm] + Copper [cytoplasm] + H+ [cytoplasm] + Phosphate [cytoplasm]

65. Copper export via ATPase (Cut1), EC 3.6.3.4
   ATP [cytoplasm] + Copper [cytoplasm] + H2O [cytoplasm] → ADP [cytoplasm] + Copper [extracellular] + H+ [cytoplasm] + Phosphate [cytoplasm]